Reactions with no subsystem in Saccharomyces cerevisiae S288C (part 63 of 154)
Subsystem of pcYeast (hongzhonglu/Unified_Yeast_GEMs_Database), a genome-scale metabolic model of Saccharomyces cerevisiae S288C. It holds 16594 reactions and 677 genes.

9672. degradation of YKL211C Peptide (YKL211C_subunit_degradation)
   629 H2O + 629 ATP + YKL211C_subunit => 629 H+ + 629 phosphate + 33 L-glutamate + 8 L-methionine + 32 L-alanine + 14 L-glutamine + 629 ADP + 23 L-aspartate + 32 L-glycine + 18 L-arginine + 23 L-asparagine + 39 L-serine + 9 L-cysteine + 15 L-histidine + 33 L-isoleucine + 24 L-proline + 23 L-threonine + 3 L-tryptophan + 16 L-tyrosine + 47 L-leucine + 34 L-lysine + 17 L-phenylalanine + 41 L-valine  (cytoplasm)
   Genes: Proteasome

9673. YER090W Misfolding degradation (YER090W_degradation_misfolding_cytoplasm)
   YER090W_misfolding => YER090W_subunit  (cytoplasm)

9674. biosynthesis of YER091C Peptide (YER091C_translation)
   3164 H2O + 1628 ATP + 1536 GTP + Ala-tRNA(GCA) + 23 Ala-tRNA(GCC) + 41 Ala-tRNA(GCU) + 31 Arg-tRNA(AGA) + 2 Arg-tRNA(CGU) + 27 Asn-tRNA(AAC) + 7 Asn-tRNA(AAU) + 22 Asp-tRNA(GAC) + 26 Asp-tRNA(GAU) + 30 Gln-tRNA(CAA) + 50 Glu-tRNA(GAA) + 3 Glu-tRNA(GAG) + 5 Gly-tRNA(GGC) + Gly-tRNA(GGG) + 36 Gly-tRNA(GGU) + 6 His-tRNA(CAC) + 6 His-tRNA(CAU) + Ile-tRNA(AUA) + 24 Ile-tRNA(AUC) + 21 Ile-tRNA(AUU) + 9 Leu-tRNA(CUA) + 14 Leu-tRNA(UUA) + 46 Leu-tRNA(UUG) + 13 Lys-tRNA(AAA) + 48 Lys-tRNA(AAG) + Met1-tRNA(AUG1) + 8 Met2-tRNA(AUG) + 28 Phe-tRNA(UUC) + 10 Phe-tRNA(UUU) + 31 Pro-tRNA(CCA) + 7 Pro-tRNA(CCU) + 2 Ser-tRNA(AGC) + 2 Ser-tRNA(UCA) + 15 Ser-tRNA(UCC) + 29 Ser-tRNA(UCU) + 3 Thr-tRNA(ACA) + 10 Thr-tRNA(ACC) + 30 Thr-tRNA(ACU) + 9 Trp-tRNA(UGG) + 21 Tyr-tRNA(UAC) + 4 Tyr-tRNA(UAU) + Val-tRNA(GUA) + 20 Val-tRNA(GUC) + Val-tRNA(GUG) + 39 Val-tRNA(GUU) + 3 Cys-tRNA(UGU) => 3164 H+ + 3164 phosphate + 1628 ADP + 1536 GDP + 13 tRNA(AAA) + 27 tRNA(AAC) + 48 tRNA(AAG) + 7 tRNA(AAU) + 3 tRNA(ACA) + 10 tRNA(ACC) + 30 tRNA(ACU) + 31 tRNA(AGA) + 2 tRNA(AGC) + tRNA(AUA) + 24 tRNA(AUC) + 8 tRNA(AUG) + tRNA(AUG1) + 21 tRNA(AUU) + 30 tRNA(CAA) + 6 tRNA(CAC) + 6 tRNA(CAU) + 31 tRNA(CCA) + 7 tRNA(CCU) + 2 tRNA(CGU) + 9 tRNA(CUA) + 50 tRNA(GAA) + 22 tRNA(GAC) + 3 tRNA(GAG) + 26 tRNA(GAU) + tRNA(GCA) + 23 tRNA(GCC) + 41 tRNA(GCU) + 5 tRNA(GGC) + tRNA(GGG) + 36 tRNA(GGU) + tRNA(GUA) + 20 tRNA(GUC) + tRNA(GUG) + 39 tRNA(GUU) + 21 tRNA(UAC) + 4 tRNA(UAU) + 2 tRNA(UCA) + 15 tRNA(UCC) + 29 tRNA(UCU) + 9 tRNA(UGG) + 14 tRNA(UUA) + 28 tRNA(UUC) + 46 tRNA(UUG) + 10 tRNA(UUU) + 3 tRNA(UGU) + YER091C_peptide  (cytoplasm)
   Genes: Ribosome

9675. YER091C folding (YER091C_folding_cytoplasm)
   YER091C_peptide => YER091C_folding  (cytoplasm)

9676. YER091C Misfolding (YER091C_misfolding_cytoplasm)
   YER091C_folding => YER091C_misfolding  (cytoplasm)

9677. YER091C refolding (YER091C_refolding_cytoplasm)
   YER091C_misfolding => YER091C_folding  (cytoplasm)

9678. YER091C complex formation from its foldings (YER091C_complex_formation_cytoplasm)
   YER091C_folding => YER091C_complex  (cytoplasm)

9679. YER091C complex degradation_cytoplasm (YER091C_complex_degradation_cytoplasm)
   YER091C_complex => YER091C_subunit  (cytoplasm)

9680. degradation of YER091C Peptide (YER091C_subunit_degradation)
   997 H2O + 997 ATP + YER091C_subunit => 997 H+ + 997 phosphate + 53 L-glutamate + 9 L-methionine + 65 L-alanine + 30 L-glutamine + 997 ADP + 48 L-aspartate + 42 L-glycine + 33 L-arginine + 34 L-asparagine + 48 L-serine + 3 L-cysteine + 12 L-histidine + 46 L-isoleucine + 38 L-proline + 43 L-threonine + 9 L-tryptophan + 25 L-tyrosine + 69 L-leucine + 61 L-lysine + 38 L-phenylalanine + 61 L-valine  (cytoplasm)
   Genes: Proteasome

9681. YER091C Misfolding degradation (YER091C_degradation_misfolding_cytoplasm)
   YER091C_misfolding => YER091C_subunit  (cytoplasm)

9682. biosynthesis of YER099C Peptide (YER099C_translation)
   1302 H2O + 664 ATP + 638 GTP + 3 Ala-tRNA(GCA) + 3 Ala-tRNA(GCC) + 7 Ala-tRNA(GCG) + 14 Ala-tRNA(GCU) + 6 Arg-tRNA(AGA) + Arg-tRNA(CGU) + 4 Asn-tRNA(AAC) + 11 Asn-tRNA(AAU) + 6 Asp-tRNA(GAC) + 17 Asp-tRNA(GAU) + 6 Gln-tRNA(CAA) + 2 Gln-tRNA(CAG) + 10 Glu-tRNA(GAA) + 5 Glu-tRNA(GAG) + Gly-tRNA(GGC) + 5 Gly-tRNA(GGG) + 12 Gly-tRNA(GGU) + 2 His-tRNA(CAC) + 9 His-tRNA(CAU) + 6 Ile-tRNA(AUA) + 9 Ile-tRNA(AUC) + 14 Ile-tRNA(AUU) + Leu-tRNA(CUC) + 5 Leu-tRNA(CUG) + 6 Leu-tRNA(CUU) + 11 Leu-tRNA(UUA) + 9 Leu-tRNA(UUG) + 7 Lys-tRNA(AAA) + 10 Lys-tRNA(AAG) + Met1-tRNA(AUG1) + 6 Met2-tRNA(AUG) + 3 Phe-tRNA(UUC) + 5 Phe-tRNA(UUU) + 2 Pro-tRNA(CCA) + Pro-tRNA(CCC) + 6 Pro-tRNA(CCU) + 2 Ser-tRNA(AGC) + 9 Ser-tRNA(UCA) + Ser-tRNA(UCC) + 3 Ser-tRNA(UCG) + 5 Ser-tRNA(UCU) + 6 Thr-tRNA(ACA) + 2 Thr-tRNA(ACC) + 4 Thr-tRNA(ACU) + 3 Tyr-tRNA(UAC) + 5 Tyr-tRNA(UAU) + 6 Val-tRNA(GUA) + 5 Val-tRNA(GUC) + 5 Val-tRNA(GUG) + 9 Val-tRNA(GUU) + 6 Arg-tRNA(AGG) + Arg-tRNA(CGG) + 2 Cys-tRNA(UGC) + 4 Cys-tRNA(UGU) + Gly-tRNA(GGA) + 2 Pro-tRNA(CCG) + 3 Ser-tRNA(AGU) + 7 Thr-tRNA(ACG) + Arg-tRNA(CGA) => 1302 H+ + 1302 phosphate + 664 ADP + 638 GDP + 7 tRNA(AAA) + 4 tRNA(AAC) + 10 tRNA(AAG) + 11 tRNA(AAU) + 6 tRNA(ACA) + 2 tRNA(ACC) + 4 tRNA(ACU) + 6 tRNA(AGA) + 2 tRNA(AGC) + 6 tRNA(AUA) + 9 tRNA(AUC) + 6 tRNA(AUG) + tRNA(AUG1) + 14 tRNA(AUU) + 6 tRNA(CAA) + 2 tRNA(CAC) + 2 tRNA(CAG) + 9 tRNA(CAU) + 2 tRNA(CCA) + tRNA(CCC) + 6 tRNA(CCU) + tRNA(CGU) + tRNA(CUC) + 5 tRNA(CUG) + 6 tRNA(CUU) + 10 tRNA(GAA) + 6 tRNA(GAC) + 5 tRNA(GAG) + 17 tRNA(GAU) + 3 tRNA(GCA) + 3 tRNA(GCC) + 7 tRNA(GCG) + 14 tRNA(GCU) + tRNA(GGC) + 5 tRNA(GGG) + 12 tRNA(GGU) + 6 tRNA(GUA) + 5 tRNA(GUC) + 5 tRNA(GUG) + 9 tRNA(GUU) + 3 tRNA(UAC) + 5 tRNA(UAU) + 9 tRNA(UCA) + tRNA(UCC) + 3 tRNA(UCG) + 5 tRNA(UCU) + 11 tRNA(UUA) + 3 tRNA(UUC) + 9 tRNA(UUG) + 5 tRNA(UUU) + 7 tRNA(ACG) + 6 tRNA(AGG) + 3 tRNA(AGU) + 2 tRNA(CCG) + tRNA(CGG) + tRNA(GGA) + 2 tRNA(UGC) + 4 tRNA(UGU) + tRNA(CGA) + YER099C_peptide  (cytoplasm)
   Genes: Ribosome

9683. YER099C folding (YER099C_folding_cytoplasm)
   YER099C_peptide => YER099C_folding  (cytoplasm)

9684. YER099C Misfolding (YER099C_misfolding_cytoplasm)
   YER099C_folding => YER099C_misfolding  (cytoplasm)

9685. YER099C refolding (YER099C_refolding_cytoplasm)
   YER099C_misfolding => YER099C_folding  (cytoplasm)

9686. YER099C_YOL061W complex formation from its foldings (YER099C_YOL061W_complex_formation_cytoplasm)
   YOL061W_folding + YER099C_folding => YER099C YOL061W complex  (cytoplasm)

9687. YER099C_YOL061W complex degradation_cytoplasm (YER099C_YOL061W_complex_degradation_cytoplasm)
   YER099C YOL061W complex => YER099C_subunit + YOL061W_subunit  (cytoplasm)

9688. degradation of YER099C Peptide (YER099C_subunit_degradation)
   413 H2O + 413 ATP + YER099C_subunit => 413 H+ + 413 phosphate + 15 L-glutamate + 7 L-methionine + 27 L-alanine + 8 L-glutamine + 413 ADP + 23 L-aspartate + 19 L-glycine + 15 L-arginine + 15 L-asparagine + 23 L-serine + 6 L-cysteine + 11 L-histidine + 29 L-isoleucine + 11 L-proline + 19 L-threonine + 8 L-tyrosine + 32 L-leucine + 17 L-lysine + 8 L-phenylalanine + 25 L-valine  (cytoplasm)
   Genes: Proteasome

9689. YER099C Misfolding degradation (YER099C_degradation_misfolding_cytoplasm)
   YER099C_misfolding => YER099C_subunit  (cytoplasm)

9690. biosynthesis of YER119C Peptide (YER119C_translation)
   1827 H2O + 929 ATP + 898 GTP + 6 Ala-tRNA(GCA) + 11 Ala-tRNA(GCC) + 9 Ala-tRNA(GCG) + 15 Ala-tRNA(GCU) + 5 Arg-tRNA(AGA) + 2 Arg-tRNA(CGU) + 8 Asn-tRNA(AAC) + 7 Asn-tRNA(AAU) + 4 Asp-tRNA(GAC) + 4 Asp-tRNA(GAU) + 7 Gln-tRNA(CAA) + 5 Gln-tRNA(CAG) + 6 Glu-tRNA(GAA) + 7 Glu-tRNA(GAG) + 8 Gly-tRNA(GGC) + 6 Gly-tRNA(GGG) + 6 Gly-tRNA(GGU) + 6 His-tRNA(CAC) + 4 His-tRNA(CAU) + 12 Ile-tRNA(AUA) + 16 Ile-tRNA(AUC) + 24 Ile-tRNA(AUU) + 6 Leu-tRNA(CUA) + 5 Leu-tRNA(CUC) + 17 Leu-tRNA(CUG) + 8 Leu-tRNA(CUU) + 4 Leu-tRNA(UUA) + 21 Leu-tRNA(UUG) + 3 Lys-tRNA(AAA) + 11 Lys-tRNA(AAG) + Met1-tRNA(AUG1) + 13 Met2-tRNA(AUG) + 10 Phe-tRNA(UUC) + 11 Phe-tRNA(UUU) + 10 Pro-tRNA(CCA) + 3 Pro-tRNA(CCC) + 3 Pro-tRNA(CCU) + 6 Ser-tRNA(AGC) + 7 Ser-tRNA(UCA) + 5 Ser-tRNA(UCC) + 6 Ser-tRNA(UCG) + 10 Ser-tRNA(UCU) + 8 Thr-tRNA(ACA) + 5 Thr-tRNA(ACC) + 5 Thr-tRNA(ACU) + 3 Trp-tRNA(UGG) + 10 Tyr-tRNA(UAC) + 5 Tyr-tRNA(UAU) + 9 Val-tRNA(GUA) + 4 Val-tRNA(GUC) + 15 Val-tRNA(GUG) + 7 Val-tRNA(GUU) + 4 Arg-tRNA(AGG) + 2 Arg-tRNA(CGC) + 3 Arg-tRNA(CGG) + 4 Cys-tRNA(UGC) + 6 Cys-tRNA(UGU) + 5 Gly-tRNA(GGA) + 5 Pro-tRNA(CCG) + 6 Ser-tRNA(AGU) + 4 Thr-tRNA(ACG) => 1827 H+ + 1827 phosphate + 929 ADP + 898 GDP + 3 tRNA(AAA) + 8 tRNA(AAC) + 11 tRNA(AAG) + 7 tRNA(AAU) + 8 tRNA(ACA) + 5 tRNA(ACC) + 5 tRNA(ACU) + 5 tRNA(AGA) + 6 tRNA(AGC) + 12 tRNA(AUA) + 16 tRNA(AUC) + 13 tRNA(AUG) + tRNA(AUG1) + 24 tRNA(AUU) + 7 tRNA(CAA) + 6 tRNA(CAC) + 5 tRNA(CAG) + 4 tRNA(CAU) + 10 tRNA(CCA) + 3 tRNA(CCC) + 3 tRNA(CCU) + 2 tRNA(CGU) + 6 tRNA(CUA) + 5 tRNA(CUC) + 17 tRNA(CUG) + 8 tRNA(CUU) + 6 tRNA(GAA) + 4 tRNA(GAC) + 7 tRNA(GAG) + 4 tRNA(GAU) + 6 tRNA(GCA) + 11 tRNA(GCC) + 9 tRNA(GCG) + 15 tRNA(GCU) + 8 tRNA(GGC) + 6 tRNA(GGG) + 6 tRNA(GGU) + 9 tRNA(GUA) + 4 tRNA(GUC) + 15 tRNA(GUG) + 7 tRNA(GUU) + 10 tRNA(UAC) + 5 tRNA(UAU) + 7 tRNA(UCA) + 5 tRNA(UCC) + 6 tRNA(UCG) + 10 tRNA(UCU) + 3 tRNA(UGG) + 4 tRNA(UUA) + 10 tRNA(UUC) + 21 tRNA(UUG) + 11 tRNA(UUU) + 4 tRNA(ACG) + 4 tRNA(AGG) + 6 tRNA(AGU) + 5 tRNA(CCG) + 2 tRNA(CGC) + 3 tRNA(CGG) + 5 tRNA(GGA) + 4 tRNA(UGC) + 6 tRNA(UGU) + YER119C_peptide  (cytoplasm)
   Genes: Ribosome

9691. biosynthesis of YER152C Peptide (YER152C_translation)
   1810 H2O + 922 ATP + 888 GTP + 6 Ala-tRNA(GCA) + 11 Ala-tRNA(GCC) + 10 Ala-tRNA(GCG) + 5 Ala-tRNA(GCU) + 7 Arg-tRNA(AGA) + Arg-tRNA(CGU) + 14 Asn-tRNA(AAC) + 12 Asn-tRNA(AAU) + 11 Asp-tRNA(GAC) + 11 Asp-tRNA(GAU) + 3 Gln-tRNA(CAA) + 10 Gln-tRNA(CAG) + 5 Glu-tRNA(GAA) + 20 Glu-tRNA(GAG) + 10 Gly-tRNA(GGC) + 7 Gly-tRNA(GGG) + 9 Gly-tRNA(GGU) + 3 His-tRNA(CAC) + 7 His-tRNA(CAU) + 5 Ile-tRNA(AUA) + 18 Ile-tRNA(AUC) + 11 Ile-tRNA(AUU) + 4 Leu-tRNA(CUA) + 3 Leu-tRNA(CUC) + 15 Leu-tRNA(CUG) + 8 Leu-tRNA(CUU) + Leu-tRNA(UUA) + 9 Leu-tRNA(UUG) + 7 Lys-tRNA(AAA) + 12 Lys-tRNA(AAG) + Met1-tRNA(AUG1) + 12 Met2-tRNA(AUG) + 12 Phe-tRNA(UUC) + 8 Phe-tRNA(UUU) + 7 Pro-tRNA(CCA) + 9 Pro-tRNA(CCC) + 2 Pro-tRNA(CCU) + 3 Ser-tRNA(AGC) + 4 Ser-tRNA(UCA) + 8 Ser-tRNA(UCC) + 9 Ser-tRNA(UCG) + 6 Ser-tRNA(UCU) + 8 Thr-tRNA(ACA) + 10 Thr-tRNA(ACC) + 9 Thr-tRNA(ACU) + 3 Trp-tRNA(UGG) + 14 Tyr-tRNA(UAC) + 6 Tyr-tRNA(UAU) + 2 Val-tRNA(GUA) + 5 Val-tRNA(GUC) + 5 Val-tRNA(GUG) + 3 Val-tRNA(GUU) + 10 Arg-tRNA(AGG) + Arg-tRNA(CGC) + 3 Arg-tRNA(CGG) + 5 Cys-tRNA(UGC) + Cys-tRNA(UGU) + 5 Gly-tRNA(GGA) + 5 Pro-tRNA(CCG) + 4 Ser-tRNA(AGU) + 6 Thr-tRNA(ACG) + 2 Arg-tRNA(CGA) => 1810 H+ + 1810 phosphate + 922 ADP + 888 GDP + 7 tRNA(AAA) + 14 tRNA(AAC) + 12 tRNA(AAG) + 12 tRNA(AAU) + 8 tRNA(ACA) + 10 tRNA(ACC) + 9 tRNA(ACU) + 7 tRNA(AGA) + 3 tRNA(AGC) + 5 tRNA(AUA) + 18 tRNA(AUC) + 12 tRNA(AUG) + tRNA(AUG1) + 11 tRNA(AUU) + 3 tRNA(CAA) + 3 tRNA(CAC) + 10 tRNA(CAG) + 7 tRNA(CAU) + 7 tRNA(CCA) + 9 tRNA(CCC) + 2 tRNA(CCU) + tRNA(CGU) + 4 tRNA(CUA) + 3 tRNA(CUC) + 15 tRNA(CUG) + 8 tRNA(CUU) + 5 tRNA(GAA) + 11 tRNA(GAC) + 20 tRNA(GAG) + 11 tRNA(GAU) + 6 tRNA(GCA) + 11 tRNA(GCC) + 10 tRNA(GCG) + 5 tRNA(GCU) + 10 tRNA(GGC) + 7 tRNA(GGG) + 9 tRNA(GGU) + 2 tRNA(GUA) + 5 tRNA(GUC) + 5 tRNA(GUG) + 3 tRNA(GUU) + 14 tRNA(UAC) + 6 tRNA(UAU) + 4 tRNA(UCA) + 8 tRNA(UCC) + 9 tRNA(UCG) + 6 tRNA(UCU) + 3 tRNA(UGG) + tRNA(UUA) + 12 tRNA(UUC) + 9 tRNA(UUG) + 8 tRNA(UUU) + 6 tRNA(ACG) + 10 tRNA(AGG) + 4 tRNA(AGU) + 5 tRNA(CCG) + tRNA(CGC) + 3 tRNA(CGG) + 5 tRNA(GGA) + 5 tRNA(UGC) + tRNA(UGU) + 2 tRNA(CGA) + YER152C_peptide  (cytoplasm)
   Genes: Ribosome

9692. YER152C folding (YER152C_folding_cytoplasm)
   YER152C_peptide => YER152C_folding  (cytoplasm)

9693. YER152C Misfolding (YER152C_misfolding_cytoplasm)
   YER152C_folding => YER152C_misfolding  (cytoplasm)

9694. YER152C refolding (YER152C_refolding_cytoplasm)
   YER152C_misfolding => YER152C_folding  (cytoplasm)

9695. YER152C complex formation from its foldings (YER152C_complex_formation_cytoplasm)
   YER152C_folding => YER152C_complex  (cytoplasm)

9696. YER152C complex degradation_cytoplasm (YER152C_complex_degradation_cytoplasm)
   YER152C_complex => YER152C_subunit  (cytoplasm)

9697. degradation of YER152C Peptide (YER152C_subunit_degradation)
   575 H2O + 575 ATP + YER152C_subunit => 575 H+ + 575 phosphate + 25 L-glutamate + 13 L-methionine + 32 L-alanine + 13 L-glutamine + 575 ADP + 22 L-aspartate + 31 L-glycine + 24 L-arginine + 26 L-asparagine + 34 L-serine + 6 L-cysteine + 10 L-histidine + 34 L-isoleucine + 23 L-proline + 33 L-threonine + 3 L-tryptophan + 20 L-tyrosine + 40 L-leucine + 19 L-lysine + 20 L-phenylalanine + 15 L-valine  (cytoplasm)
   Genes: Proteasome

9698. YER152C Misfolding degradation (YER152C_degradation_misfolding_cytoplasm)
   YER152C_misfolding => YER152C_subunit  (cytoplasm)

9699. biosynthesis of YER170W Peptide (YER170W_translation)
   1012 H2O + 560 ATP + 452 GTP + 2 Ala-tRNA(GCA) + 3 Ala-tRNA(GCC) + 3 Ala-tRNA(GCG) + 4 Ala-tRNA(GCU) + 3 Arg-tRNA(AGA) + 3 Arg-tRNA(CGU) + 2 Asn-tRNA(AAC) + 4 Asn-tRNA(AAU) + 6 Asp-tRNA(GAC) + 8 Asp-tRNA(GAU) + 6 Gln-tRNA(CAA) + 3 Gln-tRNA(CAG) + 8 Glu-tRNA(GAA) + 6 Glu-tRNA(GAG) + 3 Gly-tRNA(GGC) + 6 Gly-tRNA(GGG) + 3 Gly-tRNA(GGU) + His-tRNA(CAC) + 2 His-tRNA(CAU) + 5 Ile-tRNA(AUA) + 3 Ile-tRNA(AUC) + 6 Ile-tRNA(AUU) + 6 Leu-tRNA(CUA) + 3 Leu-tRNA(CUC) + 3 Leu-tRNA(CUG) + 4 Leu-tRNA(CUU) + 13 Leu-tRNA(UUA) + 5 Leu-tRNA(UUG) + 14 Lys-tRNA(AAA) + 4 Lys-tRNA(AAG) + Met1-tRNA(AUG1) + Met2-tRNA(AUG) + Phe-tRNA(UUC) + 4 Phe-tRNA(UUU) + 5 Pro-tRNA(CCA) + 2 Pro-tRNA(CCC) + 5 Pro-tRNA(CCU) + Ser-tRNA(AGC) + 4 Ser-tRNA(UCA) + Ser-tRNA(UCC) + 3 Ser-tRNA(UCG) + 6 Ser-tRNA(UCU) + 5 Thr-tRNA(ACA) + 6 Thr-tRNA(ACC) + 5 Thr-tRNA(ACU) + 2 Trp-tRNA(UGG) + 3 Tyr-tRNA(UAC) + 5 Tyr-tRNA(UAU) + 2 Val-tRNA(GUA) + Val-tRNA(GUC) + 4 Val-tRNA(GUG) + 2 Val-tRNA(GUU) + 3 Arg-tRNA(AGG) + 3 Gly-tRNA(GGA) + Pro-tRNA(CCG) + 2 Ser-tRNA(AGU) + Thr-tRNA(ACG) + 4 Arg-tRNA(CGA) => 1012 H+ + 1012 phosphate + 560 ADP + 452 GDP + 14 tRNA(AAA) + 2 tRNA(AAC) + 4 tRNA(AAG) + 4 tRNA(AAU) + 5 tRNA(ACA) + 6 tRNA(ACC) + 5 tRNA(ACU) + 3 tRNA(AGA) + tRNA(AGC) + 5 tRNA(AUA) + 3 tRNA(AUC) + tRNA(AUG) + tRNA(AUG1) + 6 tRNA(AUU) + 6 tRNA(CAA) + tRNA(CAC) + 3 tRNA(CAG) + 2 tRNA(CAU) + 5 tRNA(CCA) + 2 tRNA(CCC) + 5 tRNA(CCU) + 3 tRNA(CGU) + 6 tRNA(CUA) + 3 tRNA(CUC) + 3 tRNA(CUG) + 4 tRNA(CUU) + 8 tRNA(GAA) + 6 tRNA(GAC) + 6 tRNA(GAG) + 8 tRNA(GAU) + 2 tRNA(GCA) + 3 tRNA(GCC) + 3 tRNA(GCG) + 4 tRNA(GCU) + 3 tRNA(GGC) + 6 tRNA(GGG) + 3 tRNA(GGU) + 2 tRNA(GUA) + tRNA(GUC) + 4 tRNA(GUG) + 2 tRNA(GUU) + 3 tRNA(UAC) + 5 tRNA(UAU) + 4 tRNA(UCA) + tRNA(UCC) + 3 tRNA(UCG) + 6 tRNA(UCU) + 2 tRNA(UGG) + 13 tRNA(UUA) + tRNA(UUC) + 5 tRNA(UUG) + 4 tRNA(UUU) + tRNA(ACG) + 3 tRNA(AGG) + 2 tRNA(AGU) + tRNA(CCG) + 3 tRNA(GGA) + 4 tRNA(CGA) + YER170W_peptide  (cytoplasm)
   Genes: Ribosome

9700. biosynthesis of YER174C Peptide (YER174C_translation)
   1141 H2O + 651 ATP + 490 GTP + 4 Ala-tRNA(GCA) + 4 Ala-tRNA(GCC) + Ala-tRNA(GCG) + 9 Ala-tRNA(GCU) + 4 Arg-tRNA(AGA) + 3 Asn-tRNA(AAC) + 6 Asn-tRNA(AAU) + 5 Asp-tRNA(GAC) + 11 Asp-tRNA(GAU) + 9 Gln-tRNA(CAA) + 6 Gln-tRNA(CAG) + 20 Glu-tRNA(GAA) + 6 Glu-tRNA(GAG) + 2 Gly-tRNA(GGG) + 4 Gly-tRNA(GGU) + His-tRNA(CAC) + 2 His-tRNA(CAU) + 8 Ile-tRNA(AUA) + 3 Ile-tRNA(AUC) + 6 Ile-tRNA(AUU) + 6 Leu-tRNA(CUA) + 2 Leu-tRNA(CUC) + Leu-tRNA(CUG) + 2 Leu-tRNA(CUU) + 6 Leu-tRNA(UUA) + 2 Leu-tRNA(UUG) + 10 Lys-tRNA(AAA) + 6 Lys-tRNA(AAG) + Met1-tRNA(AUG1) + 3 Met2-tRNA(AUG) + 6 Phe-tRNA(UUC) + 10 Phe-tRNA(UUU) + 3 Pro-tRNA(CCA) + 8 Pro-tRNA(CCU) + 7 Ser-tRNA(AGC) + 5 Ser-tRNA(UCA) + Ser-tRNA(UCC) + Ser-tRNA(UCG) + 7 Ser-tRNA(UCU) + Thr-tRNA(ACA) + Thr-tRNA(ACC) + 6 Thr-tRNA(ACU) + 2 Trp-tRNA(UGG) + Tyr-tRNA(UAC) + 3 Tyr-tRNA(UAU) + 3 Val-tRNA(GUA) + 3 Val-tRNA(GUC) + 5 Val-tRNA(GUG) + 5 Val-tRNA(GUU) + 3 Arg-tRNA(AGG) + Arg-tRNA(CGG) + 2 Cys-tRNA(UGC) + 4 Gly-tRNA(GGA) + Ser-tRNA(AGU) + 2 Thr-tRNA(ACG) => 1141 H+ + 1141 phosphate + 651 ADP + 490 GDP + 10 tRNA(AAA) + 3 tRNA(AAC) + 6 tRNA(AAG) + 6 tRNA(AAU) + tRNA(ACA) + tRNA(ACC) + 6 tRNA(ACU) + 4 tRNA(AGA) + 7 tRNA(AGC) + 8 tRNA(AUA) + 3 tRNA(AUC) + 3 tRNA(AUG) + tRNA(AUG1) + 6 tRNA(AUU) + 9 tRNA(CAA) + tRNA(CAC) + 6 tRNA(CAG) + 2 tRNA(CAU) + 3 tRNA(CCA) + 8 tRNA(CCU) + 6 tRNA(CUA) + 2 tRNA(CUC) + tRNA(CUG) + 2 tRNA(CUU) + 20 tRNA(GAA) + 5 tRNA(GAC) + 6 tRNA(GAG) + 11 tRNA(GAU) + 4 tRNA(GCA) + 4 tRNA(GCC) + tRNA(GCG) + 9 tRNA(GCU) + 2 tRNA(GGG) + 4 tRNA(GGU) + 3 tRNA(GUA) + 3 tRNA(GUC) + 5 tRNA(GUG) + 5 tRNA(GUU) + tRNA(UAC) + 3 tRNA(UAU) + 5 tRNA(UCA) + tRNA(UCC) + tRNA(UCG) + 7 tRNA(UCU) + 2 tRNA(UGG) + 6 tRNA(UUA) + 6 tRNA(UUC) + 2 tRNA(UUG) + 10 tRNA(UUU) + 2 tRNA(ACG) + 3 tRNA(AGG) + tRNA(AGU) + tRNA(CGG) + 4 tRNA(GGA) + 2 tRNA(UGC) + YER174C_peptide  (cytoplasm)
   Genes: Ribosome

9701. YER174C folding (YER174C_folding_cytoplasm)
   YER174C_peptide => YER174C_folding  (cytoplasm)

9702. YER174C Misfolding (YER174C_misfolding_cytoplasm)
   YER174C_folding => YER174C_misfolding  (cytoplasm)

9703. YER174C refolding (YER174C_refolding_cytoplasm)
   YER174C_misfolding => YER174C_folding  (cytoplasm)

9704. YER174C_YPL091W complex formation from its foldings (YER174C_YPL091W_complex_formation_cytoplasm)
   YPL091W_folding + YER174C_folding => YER174C YPL091W complex  (cytoplasm)

9705. YER174C_YPL091W complex degradation_cytoplasm (YER174C_YPL091W_complex_degradation_cytoplasm)
   YER174C YPL091W complex => YER174C_subunit + YPL091W_subunit  (cytoplasm)

9706. degradation of YER174C Peptide (YER174C_subunit_degradation)
   317 H2O + 317 ATP + YER174C_subunit => 317 H+ + 317 phosphate + 26 L-glutamate + 4 L-methionine + 18 L-alanine + 15 L-glutamine + 317 ADP + 16 L-aspartate + 10 L-glycine + 8 L-arginine + 9 L-asparagine + 22 L-serine + 2 L-cysteine + 3 L-histidine + 17 L-isoleucine + 11 L-proline + 10 L-threonine + 2 L-tryptophan + 4 L-tyrosine + 19 L-leucine + 16 L-lysine + 16 L-phenylalanine + 16 L-valine  (cytoplasm)
   Genes: Proteasome

9707. YER174C Misfolding degradation (YER174C_degradation_misfolding_cytoplasm)
   YER174C_misfolding => YER174C_subunit  (cytoplasm)

9708. biosynthesis of YER175C Peptide (YER175C_translation)
   1222 H2O + 622 ATP + 600 GTP + 5 Ala-tRNA(GCA) + 2 Ala-tRNA(GCC) + 2 Ala-tRNA(GCG) + 7 Ala-tRNA(GCU) + 7 Arg-tRNA(AGA) + Arg-tRNA(CGU) + 4 Asn-tRNA(AAC) + 3 Asn-tRNA(AAU) + 7 Asp-tRNA(GAC) + 21 Asp-tRNA(GAU) + 5 Gln-tRNA(CAA) + 7 Gln-tRNA(CAG) + 16 Glu-tRNA(GAA) + 3 Glu-tRNA(GAG) + 3 Gly-tRNA(GGC) + 2 Gly-tRNA(GGG) + 3 Gly-tRNA(GGU) + 3 His-tRNA(CAC) + 4 His-tRNA(CAU) + 2 Ile-tRNA(AUA) + 3 Ile-tRNA(AUC) + 11 Ile-tRNA(AUU) + 4 Leu-tRNA(CUA) + 3 Leu-tRNA(CUC) + 3 Leu-tRNA(CUG) + 4 Leu-tRNA(CUU) + 4 Leu-tRNA(UUA) + 2 Leu-tRNA(UUG) + 17 Lys-tRNA(AAA) + 10 Lys-tRNA(AAG) + Met1-tRNA(AUG1) + 6 Met2-tRNA(AUG) + 7 Phe-tRNA(UUC) + 10 Phe-tRNA(UUU) + 6 Pro-tRNA(CCA) + 2 Pro-tRNA(CCC) + 4 Pro-tRNA(CCU) + 2 Ser-tRNA(AGC) + 8 Ser-tRNA(UCA) + 3 Ser-tRNA(UCC) + 9 Ser-tRNA(UCU) + 2 Thr-tRNA(ACA) + 7 Thr-tRNA(ACC) + 5 Thr-tRNA(ACU) + 7 Trp-tRNA(UGG) + 7 Tyr-tRNA(UAC) + 7 Tyr-tRNA(UAU) + 6 Val-tRNA(GUA) + 3 Val-tRNA(GUC) + 2 Val-tRNA(GUG) + 6 Val-tRNA(GUU) + 5 Arg-tRNA(AGG) + Arg-tRNA(CGC) + 3 Cys-tRNA(UGU) + 6 Gly-tRNA(GGA) + 3 Pro-tRNA(CCG) + 2 Ser-tRNA(AGU) + Arg-tRNA(CGA) => 1222 H+ + 1222 phosphate + 622 ADP + 600 GDP + 17 tRNA(AAA) + 4 tRNA(AAC) + 10 tRNA(AAG) + 3 tRNA(AAU) + 2 tRNA(ACA) + 7 tRNA(ACC) + 5 tRNA(ACU) + 7 tRNA(AGA) + 2 tRNA(AGC) + 2 tRNA(AUA) + 3 tRNA(AUC) + 6 tRNA(AUG) + tRNA(AUG1) + 11 tRNA(AUU) + 5 tRNA(CAA) + 3 tRNA(CAC) + 7 tRNA(CAG) + 4 tRNA(CAU) + 6 tRNA(CCA) + 2 tRNA(CCC) + 4 tRNA(CCU) + tRNA(CGU) + 4 tRNA(CUA) + 3 tRNA(CUC) + 3 tRNA(CUG) + 4 tRNA(CUU) + 16 tRNA(GAA) + 7 tRNA(GAC) + 3 tRNA(GAG) + 21 tRNA(GAU) + 5 tRNA(GCA) + 2 tRNA(GCC) + 2 tRNA(GCG) + 7 tRNA(GCU) + 3 tRNA(GGC) + 2 tRNA(GGG) + 3 tRNA(GGU) + 6 tRNA(GUA) + 3 tRNA(GUC) + 2 tRNA(GUG) + 6 tRNA(GUU) + 7 tRNA(UAC) + 7 tRNA(UAU) + 8 tRNA(UCA) + 3 tRNA(UCC) + 9 tRNA(UCU) + 7 tRNA(UGG) + 4 tRNA(UUA) + 7 tRNA(UUC) + 2 tRNA(UUG) + 10 tRNA(UUU) + 5 tRNA(AGG) + 2 tRNA(AGU) + 3 tRNA(CCG) + tRNA(CGC) + 6 tRNA(GGA) + 3 tRNA(UGU) + tRNA(CGA) + YER175C_peptide  (cytoplasm)
   Genes: Ribosome

9709. YER175C folding (YER175C_folding_cytoplasm)
   YER175C_peptide => YER175C_folding  (cytoplasm)

9710. YER175C Misfolding (YER175C_misfolding_cytoplasm)
   YER175C_folding => YER175C_misfolding  (cytoplasm)

9711. YER175C refolding (YER175C_refolding_cytoplasm)
   YER175C_misfolding => YER175C_folding  (cytoplasm)

9712. YER175C complex formation from its foldings (YER175C_complex_formation_cytoplasm)
   YER175C_folding => YER175C_complex  (cytoplasm)

9713. YER175C complex degradation_cytoplasm (YER175C_complex_degradation_cytoplasm)
   YER175C_complex => YER175C_subunit  (cytoplasm)

9714. degradation of YER175C Peptide (YER175C_subunit_degradation)
   388 H2O + 388 ATP + YER175C_subunit => 388 H+ + 388 phosphate + 19 L-glutamate + 7 L-methionine + 16 L-alanine + 12 L-glutamine + 388 ADP + 28 L-aspartate + 14 L-glycine + 15 L-arginine + 7 L-asparagine + 24 L-serine + 3 L-cysteine + 7 L-histidine + 16 L-isoleucine + 15 L-proline + 14 L-threonine + 7 L-tryptophan + 14 L-tyrosine + 20 L-leucine + 27 L-lysine + 17 L-phenylalanine + 17 L-valine  (cytoplasm)
   Genes: Proteasome

9715. YER175C Misfolding degradation (YER175C_degradation_misfolding_cytoplasm)
   YER175C_misfolding => YER175C_subunit  (cytoplasm)

9716. biosynthesis of YER178W Peptide (YER178W_translation)
   1718 H2O + 876 ATP + 842 GTP + 3 Ala-tRNA(GCA) + 17 Ala-tRNA(GCC) + Ala-tRNA(GCG) + 19 Ala-tRNA(GCU) + 13 Arg-tRNA(AGA) + 2 Arg-tRNA(CGU) + 6 Asn-tRNA(AAC) + 4 Asn-tRNA(AAU) + 11 Asp-tRNA(GAC) + 11 Asp-tRNA(GAU) + 10 Gln-tRNA(CAA) + 4 Gln-tRNA(CAG) + 14 Glu-tRNA(GAA) + 12 Glu-tRNA(GAG) + 4 Gly-tRNA(GGC) + Gly-tRNA(GGG) + 33 Gly-tRNA(GGU) + 3 His-tRNA(CAC) + 5 His-tRNA(CAU) + Ile-tRNA(AUA) + 11 Ile-tRNA(AUC) + 8 Ile-tRNA(AUU) + 7 Leu-tRNA(CUA) + Leu-tRNA(CUC) + Leu-tRNA(CUG) + 4 Leu-tRNA(CUU) + 9 Leu-tRNA(UUA) + 11 Leu-tRNA(UUG) + 15 Lys-tRNA(AAA) + 14 Lys-tRNA(AAG) + Met1-tRNA(AUG1) + 16 Met2-tRNA(AUG) + 8 Phe-tRNA(UUC) + 8 Phe-tRNA(UUU) + 7 Pro-tRNA(CCA) + 3 Pro-tRNA(CCC) + 8 Pro-tRNA(CCU) + 4 Ser-tRNA(UCA) + 10 Ser-tRNA(UCC) + 3 Ser-tRNA(UCG) + 11 Ser-tRNA(UCU) + 5 Thr-tRNA(ACA) + 7 Thr-tRNA(ACC) + 12 Thr-tRNA(ACU) + 3 Trp-tRNA(UGG) + 11 Tyr-tRNA(UAC) + 10 Tyr-tRNA(UAU) + 8 Val-tRNA(GUC) + 5 Val-tRNA(GUG) + 10 Val-tRNA(GUU) + 4 Arg-tRNA(AGG) + 3 Arg-tRNA(CGC) + 3 Cys-tRNA(UGC) + 4 Cys-tRNA(UGU) + Gly-tRNA(GGA) => 1718 H+ + 1718 phosphate + 876 ADP + 842 GDP + 15 tRNA(AAA) + 6 tRNA(AAC) + 14 tRNA(AAG) + 4 tRNA(AAU) + 5 tRNA(ACA) + 7 tRNA(ACC) + 12 tRNA(ACU) + 13 tRNA(AGA) + tRNA(AUA) + 11 tRNA(AUC) + 16 tRNA(AUG) + tRNA(AUG1) + 8 tRNA(AUU) + 10 tRNA(CAA) + 3 tRNA(CAC) + 4 tRNA(CAG) + 5 tRNA(CAU) + 7 tRNA(CCA) + 3 tRNA(CCC) + 8 tRNA(CCU) + 2 tRNA(CGU) + 7 tRNA(CUA) + tRNA(CUC) + tRNA(CUG) + 4 tRNA(CUU) + 14 tRNA(GAA) + 11 tRNA(GAC) + 12 tRNA(GAG) + 11 tRNA(GAU) + 3 tRNA(GCA) + 17 tRNA(GCC) + tRNA(GCG) + 19 tRNA(GCU) + 4 tRNA(GGC) + tRNA(GGG) + 33 tRNA(GGU) + 8 tRNA(GUC) + 5 tRNA(GUG) + 10 tRNA(GUU) + 11 tRNA(UAC) + 10 tRNA(UAU) + 4 tRNA(UCA) + 10 tRNA(UCC) + 3 tRNA(UCG) + 11 tRNA(UCU) + 3 tRNA(UGG) + 9 tRNA(UUA) + 8 tRNA(UUC) + 11 tRNA(UUG) + 8 tRNA(UUU) + 4 tRNA(AGG) + 3 tRNA(CGC) + tRNA(GGA) + 3 tRNA(UGC) + 4 tRNA(UGU) + YER178W_peptide  (cytoplasm)
   Genes: Ribosome

9717. biosynthesis of YER183C Peptide (YER183C_translation)
   847 H2O + 423 ATP + 424 GTP + 3 Ala-tRNA(GCA) + 3 Ala-tRNA(GCC) + 2 Ala-tRNA(GCG) + 4 Ala-tRNA(GCU) + 2 Arg-tRNA(AGA) + 3 Arg-tRNA(CGU) + 3 Asn-tRNA(AAU) + 2 Asp-tRNA(GAC) + 12 Asp-tRNA(GAU) + 9 Gln-tRNA(CAA) + 2 Gln-tRNA(CAG) + 9 Glu-tRNA(GAA) + 4 Glu-tRNA(GAG) + 2 Gly-tRNA(GGC) + Gly-tRNA(GGG) + 4 Gly-tRNA(GGU) + 2 His-tRNA(CAC) + 10 His-tRNA(CAU) + 5 Ile-tRNA(AUA) + 4 Ile-tRNA(AUC) + 7 Ile-tRNA(AUU) + 4 Leu-tRNA(CUA) + Leu-tRNA(CUC) + 3 Leu-tRNA(CUG) + 2 Leu-tRNA(CUU) + 5 Leu-tRNA(UUA) + 4 Leu-tRNA(UUG) + 8 Lys-tRNA(AAA) + 5 Lys-tRNA(AAG) + Met1-tRNA(AUG1) + 7 Met2-tRNA(AUG) + 3 Phe-tRNA(UUC) + 5 Phe-tRNA(UUU) + 4 Pro-tRNA(CCA) + Pro-tRNA(CCC) + 4 Pro-tRNA(CCU) + Ser-tRNA(AGC) + 2 Ser-tRNA(UCA) + 3 Ser-tRNA(UCC) + 2 Ser-tRNA(UCG) + 4 Ser-tRNA(UCU) + 6 Thr-tRNA(ACU) + Trp-tRNA(UGG) + Tyr-tRNA(UAC) + 6 Tyr-tRNA(UAU) + 6 Val-tRNA(GUA) + 2 Val-tRNA(GUC) + 3 Val-tRNA(GUG) + 2 Val-tRNA(GUU) + 3 Arg-tRNA(AGG) + Arg-tRNA(CGC) + 2 Arg-tRNA(CGG) + Cys-tRNA(UGC) + 4 Cys-tRNA(UGU) + 6 Gly-tRNA(GGA) + Pro-tRNA(CCG) + 2 Ser-tRNA(AGU) + Thr-tRNA(ACG) + Arg-tRNA(CGA) => 847 H+ + 847 phosphate + 423 ADP + 424 GDP + 8 tRNA(AAA) + 5 tRNA(AAG) + 3 tRNA(AAU) + 6 tRNA(ACU) + 2 tRNA(AGA) + tRNA(AGC) + 5 tRNA(AUA) + 4 tRNA(AUC) + 7 tRNA(AUG) + tRNA(AUG1) + 7 tRNA(AUU) + 9 tRNA(CAA) + 2 tRNA(CAC) + 2 tRNA(CAG) + 10 tRNA(CAU) + 4 tRNA(CCA) + tRNA(CCC) + 4 tRNA(CCU) + 3 tRNA(CGU) + 4 tRNA(CUA) + tRNA(CUC) + 3 tRNA(CUG) + 2 tRNA(CUU) + 9 tRNA(GAA) + 2 tRNA(GAC) + 4 tRNA(GAG) + 12 tRNA(GAU) + 3 tRNA(GCA) + 3 tRNA(GCC) + 2 tRNA(GCG) + 4 tRNA(GCU) + 2 tRNA(GGC) + tRNA(GGG) + 4 tRNA(GGU) + 6 tRNA(GUA) + 2 tRNA(GUC) + 3 tRNA(GUG) + 2 tRNA(GUU) + tRNA(UAC) + 6 tRNA(UAU) + 2 tRNA(UCA) + 3 tRNA(UCC) + 2 tRNA(UCG) + 4 tRNA(UCU) + tRNA(UGG) + 5 tRNA(UUA) + 3 tRNA(UUC) + 4 tRNA(UUG) + 5 tRNA(UUU) + tRNA(ACG) + 3 tRNA(AGG) + 2 tRNA(AGU) + tRNA(CCG) + tRNA(CGC) + 2 tRNA(CGG) + 6 tRNA(GGA) + tRNA(UGC) + 4 tRNA(UGU) + tRNA(CGA) + YER183C_peptide  (cytoplasm)
   Genes: Ribosome

9718. YER183C folding (YER183C_folding_cytoplasm)
   YER183C_peptide => YER183C_folding  (cytoplasm)

9719. YER183C Misfolding (YER183C_misfolding_cytoplasm)
   YER183C_folding => YER183C_misfolding  (cytoplasm)

9720. YER183C refolding (YER183C_refolding_cytoplasm)
   YER183C_misfolding => YER183C_folding  (cytoplasm)

9721. YER183C complex formation from its foldings (YER183C_complex_formation_cytoplasm)
   YER183C_folding => YER183C_complex  (cytoplasm)

9722. YER183C complex degradation_cytoplasm (YER183C_complex_degradation_cytoplasm)
   YER183C_complex => YER183C_subunit  (cytoplasm)

9723. degradation of YER183C Peptide (YER183C_subunit_degradation)
   274 H2O + 274 ATP + YER183C_subunit => 274 H+ + 274 phosphate + 13 L-glutamate + 8 L-methionine + 12 L-alanine + 11 L-glutamine + 274 ADP + 14 L-aspartate + 13 L-glycine + 12 L-arginine + 3 L-asparagine + 14 L-serine + 5 L-cysteine + 12 L-histidine + 16 L-isoleucine + 10 L-proline + 7 L-threonine + L-tryptophan + 7 L-tyrosine + 19 L-leucine + 13 L-lysine + 8 L-phenylalanine + 13 L-valine  (cytoplasm)
   Genes: Proteasome

9724. YER183C Misfolding degradation (YER183C_degradation_misfolding_cytoplasm)
   YER183C_misfolding => YER183C_subunit  (cytoplasm)

9725. biosynthesis of YFL001W Peptide (YFL001W_translation)
   1840 H2O + 954 ATP + 886 GTP + 10 Ala-tRNA(GCA) + 7 Ala-tRNA(GCC) + 2 Ala-tRNA(GCG) + 6 Ala-tRNA(GCU) + 10 Arg-tRNA(AGA) + 4 Arg-tRNA(CGU) + 11 Asn-tRNA(AAC) + 19 Asn-tRNA(AAU) + 9 Asp-tRNA(GAC) + 14 Asp-tRNA(GAU) + 9 Gln-tRNA(CAA) + 4 Gln-tRNA(CAG) + 19 Glu-tRNA(GAA) + 9 Glu-tRNA(GAG) + 4 Gly-tRNA(GGC) + Gly-tRNA(GGG) + 6 Gly-tRNA(GGU) + 6 His-tRNA(CAC) + 2 His-tRNA(CAU) + 8 Ile-tRNA(AUA) + 4 Ile-tRNA(AUC) + 16 Ile-tRNA(AUU) + 6 Leu-tRNA(CUA) + 2 Leu-tRNA(CUC) + Leu-tRNA(CUG) + 8 Leu-tRNA(CUU) + 10 Leu-tRNA(UUA) + 9 Leu-tRNA(UUG) + 25 Lys-tRNA(AAA) + 19 Lys-tRNA(AAG) + Met1-tRNA(AUG1) + 10 Met2-tRNA(AUG) + 10 Phe-tRNA(UUC) + 12 Phe-tRNA(UUU) + 3 Pro-tRNA(CCA) + 5 Pro-tRNA(CCC) + 7 Pro-tRNA(CCU) + 7 Ser-tRNA(AGC) + 8 Ser-tRNA(UCA) + 4 Ser-tRNA(UCC) + 3 Ser-tRNA(UCG) + 4 Ser-tRNA(UCU) + 10 Thr-tRNA(ACA) + 7 Thr-tRNA(ACC) + 5 Thr-tRNA(ACU) + 4 Trp-tRNA(UGG) + 7 Tyr-tRNA(UAC) + 9 Tyr-tRNA(UAU) + 4 Val-tRNA(GUA) + 5 Val-tRNA(GUC) + 2 Val-tRNA(GUG) + 20 Val-tRNA(GUU) + 6 Arg-tRNA(AGG) + Arg-tRNA(CGC) + 2 Arg-tRNA(CGG) + 3 Cys-tRNA(UGC) + 6 Cys-tRNA(UGU) + 5 Gly-tRNA(GGA) + 5 Pro-tRNA(CCG) + 2 Ser-tRNA(AGU) + 3 Thr-tRNA(ACG) + 2 Arg-tRNA(CGA) => 1840 H+ + 1840 phosphate + 954 ADP + 886 GDP + 25 tRNA(AAA) + 11 tRNA(AAC) + 19 tRNA(AAG) + 19 tRNA(AAU) + 10 tRNA(ACA) + 7 tRNA(ACC) + 5 tRNA(ACU) + 10 tRNA(AGA) + 7 tRNA(AGC) + 8 tRNA(AUA) + 4 tRNA(AUC) + 10 tRNA(AUG) + tRNA(AUG1) + 16 tRNA(AUU) + 9 tRNA(CAA) + 6 tRNA(CAC) + 4 tRNA(CAG) + 2 tRNA(CAU) + 3 tRNA(CCA) + 5 tRNA(CCC) + 7 tRNA(CCU) + 4 tRNA(CGU) + 6 tRNA(CUA) + 2 tRNA(CUC) + tRNA(CUG) + 8 tRNA(CUU) + 19 tRNA(GAA) + 9 tRNA(GAC) + 9 tRNA(GAG) + 14 tRNA(GAU) + 10 tRNA(GCA) + 7 tRNA(GCC) + 2 tRNA(GCG) + 6 tRNA(GCU) + 4 tRNA(GGC) + tRNA(GGG) + 6 tRNA(GGU) + 4 tRNA(GUA) + 5 tRNA(GUC) + 2 tRNA(GUG) + 20 tRNA(GUU) + 7 tRNA(UAC) + 9 tRNA(UAU) + 8 tRNA(UCA) + 4 tRNA(UCC) + 3 tRNA(UCG) + 4 tRNA(UCU) + 4 tRNA(UGG) + 10 tRNA(UUA) + 10 tRNA(UUC) + 9 tRNA(UUG) + 12 tRNA(UUU) + 3 tRNA(ACG) + 6 tRNA(AGG) + 2 tRNA(AGU) + 5 tRNA(CCG) + tRNA(CGC) + 2 tRNA(CGG) + 5 tRNA(GGA) + 3 tRNA(UGC) + 6 tRNA(UGU) + 2 tRNA(CGA) + YFL001W_peptide  (cytoplasm)
   Genes: Ribosome

9726. YFL001W folding (YFL001W_folding_cytoplasm)
   YFL001W_peptide => YFL001W_folding  (cytoplasm)

9727. YFL001W Misfolding (YFL001W_misfolding_cytoplasm)
   YFL001W_folding => YFL001W_misfolding  (cytoplasm)

9728. YFL001W refolding (YFL001W_refolding_cytoplasm)
   YFL001W_misfolding => YFL001W_folding  (cytoplasm)

9729. YFL001W complex formation from its foldings (YFL001W_complex_formation_cytoplasm)
   YFL001W_folding => YFL001W_complex  (cytoplasm)

9730. YFL001W complex degradation_cytoplasm (YFL001W_complex_degradation_cytoplasm)
   YFL001W_complex => YFL001W_subunit  (cytoplasm)

9731. degradation of YFL001W Peptide (YFL001W_subunit_degradation)
   574 H2O + 574 ATP + YFL001W_subunit => 574 H+ + 574 phosphate + 28 L-glutamate + 11 L-methionine + 25 L-alanine + 13 L-glutamine + 574 ADP + 23 L-aspartate + 16 L-glycine + 25 L-arginine + 30 L-asparagine + 28 L-serine + 9 L-cysteine + 8 L-histidine + 28 L-isoleucine + 20 L-proline + 25 L-threonine + 4 L-tryptophan + 16 L-tyrosine + 36 L-leucine + 44 L-lysine + 22 L-phenylalanine + 31 L-valine  (cytoplasm)
   Genes: Proteasome

9732. degradation of YFL001W Peptide (YFL001W_subunit_degradation)
   574 H2O + 574 ATP + YFL001W_subunit => 574 H+ + 574 phosphate + 28 L-glutamate + 11 L-methionine + 25 L-alanine + 13 L-glutamine + 574 ADP + 23 L-aspartate + 16 L-glycine + 25 L-arginine + 30 L-asparagine + 28 L-serine + 9 L-cysteine + 8 L-histidine + 28 L-isoleucine + 20 L-proline + 25 L-threonine + 4 L-tryptophan + 16 L-tyrosine + 36 L-leucine + 44 L-lysine + 22 L-phenylalanine + 31 L-valine  (cytoplasm)
   Genes: Proteasome

9733. YFL001W Misfolding degradation (YFL001W_degradation_misfolding_cytoplasm)
   YFL001W_misfolding => YFL001W_subunit  (cytoplasm)

9734. biosynthesis of YFL011W Peptide (YFL011W_translation)
   2751 H2O + 1657 ATP + 1094 GTP + 8 Ala-tRNA(GCA) + 10 Ala-tRNA(GCC) + 3 Ala-tRNA(GCG) + 11 Ala-tRNA(GCU) + 12 Arg-tRNA(AGA) + 3 Arg-tRNA(CGU) + 4 Asn-tRNA(AAC) + 11 Asn-tRNA(AAU) + 5 Asp-tRNA(GAC) + 9 Asp-tRNA(GAU) + 10 Gln-tRNA(CAA) + 5 Gln-tRNA(CAG) + 17 Glu-tRNA(GAA) + 4 Glu-tRNA(GAG) + 11 Gly-tRNA(GGC) + 8 Gly-tRNA(GGG) + 19 Gly-tRNA(GGU) + 2 His-tRNA(CAC) + 8 Ile-tRNA(AUA) + 12 Ile-tRNA(AUC) + 30 Ile-tRNA(AUU) + 9 Leu-tRNA(CUA) + 2 Leu-tRNA(CUC) + 7 Leu-tRNA(CUG) + 3 Leu-tRNA(CUU) + 11 Leu-tRNA(UUA) + 9 Leu-tRNA(UUG) + 13 Lys-tRNA(AAA) + 10 Lys-tRNA(AAG) + Met1-tRNA(AUG1) + 17 Met2-tRNA(AUG) + 19 Phe-tRNA(UUC) + 22 Phe-tRNA(UUU) + 11 Pro-tRNA(CCA) + 5 Pro-tRNA(CCC) + 3 Pro-tRNA(CCU) + 3 Ser-tRNA(AGC) + 9 Ser-tRNA(UCA) + 7 Ser-tRNA(UCC) + 5 Ser-tRNA(UCG) + 12 Ser-tRNA(UCU) + 12 Thr-tRNA(ACA) + 6 Thr-tRNA(ACC) + 14 Thr-tRNA(ACU) + 13 Trp-tRNA(UGG) + 10 Tyr-tRNA(UAC) + 13 Tyr-tRNA(UAU) + 2 Val-tRNA(GUA) + 8 Val-tRNA(GUC) + 7 Val-tRNA(GUG) + 31 Val-tRNA(GUU) + 7 Arg-tRNA(AGG) + Arg-tRNA(CGC) + Arg-tRNA(CGG) + 2 Cys-tRNA(UGC) + 10 Cys-tRNA(UGU) + 15 Gly-tRNA(GGA) + Pro-tRNA(CCG) + 9 Ser-tRNA(AGU) + 3 Thr-tRNA(ACG) + Arg-tRNA(CGA) => 2751 H+ + 2751 phosphate + 1657 ADP + 1094 GDP + 13 tRNA(AAA) + 4 tRNA(AAC) + 10 tRNA(AAG) + 11 tRNA(AAU) + 12 tRNA(ACA) + 6 tRNA(ACC) + 14 tRNA(ACU) + 12 tRNA(AGA) + 3 tRNA(AGC) + 8 tRNA(AUA) + 12 tRNA(AUC) + 17 tRNA(AUG) + tRNA(AUG1) + 30 tRNA(AUU) + 10 tRNA(CAA) + 2 tRNA(CAC) + 5 tRNA(CAG) + 11 tRNA(CCA) + 5 tRNA(CCC) + 3 tRNA(CCU) + 3 tRNA(CGU) + 9 tRNA(CUA) + 2 tRNA(CUC) + 7 tRNA(CUG) + 3 tRNA(CUU) + 17 tRNA(GAA) + 5 tRNA(GAC) + 4 tRNA(GAG) + 9 tRNA(GAU) + 8 tRNA(GCA) + 10 tRNA(GCC) + 3 tRNA(GCG) + 11 tRNA(GCU) + 11 tRNA(GGC) + 8 tRNA(GGG) + 19 tRNA(GGU) + 2 tRNA(GUA) + 8 tRNA(GUC) + 7 tRNA(GUG) + 31 tRNA(GUU) + 10 tRNA(UAC) + 13 tRNA(UAU) + 9 tRNA(UCA) + 7 tRNA(UCC) + 5 tRNA(UCG) + 12 tRNA(UCU) + 13 tRNA(UGG) + 11 tRNA(UUA) + 19 tRNA(UUC) + 9 tRNA(UUG) + 22 tRNA(UUU) + 3 tRNA(ACG) + 7 tRNA(AGG) + 9 tRNA(AGU) + tRNA(CCG) + tRNA(CGC) + tRNA(CGG) + 15 tRNA(GGA) + 2 tRNA(UGC) + 10 tRNA(UGU) + tRNA(CGA) + YFL011W_peptide  (cytoplasm)
   Genes: Ribosome

9735. YFL011W folding (YFL011W_folding_cytoplasm)
   YFL011W_peptide => YFL011W_folding  (cytoplasm)

9736. YFL011W Misfolding (YFL011W_misfolding_cytoplasm)
   YFL011W_folding => YFL011W_misfolding  (cytoplasm)

9737. YFL011W refolding (YFL011W_refolding_cytoplasm)
   YFL011W_misfolding => YFL011W_folding  (cytoplasm)

9738. YFL011W complex formation from its foldings (YFL011W_complex_formation_cytoplasm)
   YFL011W_folding => YFL011W_complex  (cytoplasm)

9739. YFL011W complex degradation_cytoplasm (YFL011W_complex_degradation_cytoplasm)
   YFL011W_complex => YFL011W_subunit  (cytoplasm)

9740. degradation of YFL011W Peptide (YFL011W_subunit_degradation)
   709 H2O + 709 ATP + YFL011W_subunit => 709 H+ + 709 phosphate + 21 L-glutamate + 18 L-methionine + 32 L-alanine + 15 L-glutamine + 709 ADP + 14 L-aspartate + 53 L-glycine + 25 L-arginine + 15 L-asparagine + 45 L-serine + 12 L-cysteine + 2 L-histidine + 50 L-isoleucine + 20 L-proline + 35 L-threonine + 13 L-tryptophan + 23 L-tyrosine + 41 L-leucine + 23 L-lysine + 41 L-phenylalanine + 48 L-valine  (cytoplasm)
   Genes: Proteasome

9741. YFL011W Misfolding degradation (YFL011W_degradation_misfolding_cytoplasm)
   YFL011W_misfolding => YFL011W_subunit  (cytoplasm)

9742. biosynthesis of YFL017C Peptide (YFL017C_translation)
   679 H2O + 359 ATP + 320 GTP + 2 Ala-tRNA(GCA) + 2 Ala-tRNA(GCC) + Ala-tRNA(GCU) + 2 Arg-tRNA(AGA) + 4 Asn-tRNA(AAC) + 4 Asn-tRNA(AAU) + 3 Asp-tRNA(GAC) + 7 Asp-tRNA(GAU) + 4 Gln-tRNA(CAA) + 2 Gln-tRNA(CAG) + 9 Glu-tRNA(GAA) + 5 Glu-tRNA(GAG) + 6 Gly-tRNA(GGC) + 4 Gly-tRNA(GGG) + 2 Gly-tRNA(GGU) + His-tRNA(CAC) + His-tRNA(CAU) + 3 Ile-tRNA(AUA) + 6 Ile-tRNA(AUC) + 8 Ile-tRNA(AUU) + 2 Leu-tRNA(CUA) + 2 Leu-tRNA(CUC) + Leu-tRNA(CUG) + 2 Leu-tRNA(UUA) + 5 Leu-tRNA(UUG) + 8 Lys-tRNA(AAA) + 6 Lys-tRNA(AAG) + Met1-tRNA(AUG1) + 4 Met2-tRNA(AUG) + 2 Phe-tRNA(UUC) + 3 Phe-tRNA(UUU) + 3 Pro-tRNA(CCC) + 3 Ser-tRNA(AGC) + 2 Ser-tRNA(UCC) + Thr-tRNA(ACA) + 4 Thr-tRNA(ACC) + 3 Thr-tRNA(ACU) + 2 Trp-tRNA(UGG) + 2 Tyr-tRNA(UAC) + 5 Tyr-tRNA(UAU) + 3 Val-tRNA(GUA) + 2 Val-tRNA(GUC) + 4 Val-tRNA(GUG) + 2 Val-tRNA(GUU) + Arg-tRNA(AGG) + Arg-tRNA(CGC) + Cys-tRNA(UGC) + 3 Cys-tRNA(UGU) + Gly-tRNA(GGA) + 3 Thr-tRNA(ACG) + Arg-tRNA(CGA) => 679 H+ + 679 phosphate + 359 ADP + 320 GDP + 8 tRNA(AAA) + 4 tRNA(AAC) + 6 tRNA(AAG) + 4 tRNA(AAU) + tRNA(ACA) + 4 tRNA(ACC) + 3 tRNA(ACU) + 2 tRNA(AGA) + 3 tRNA(AGC) + 3 tRNA(AUA) + 6 tRNA(AUC) + 4 tRNA(AUG) + tRNA(AUG1) + 8 tRNA(AUU) + 4 tRNA(CAA) + tRNA(CAC) + 2 tRNA(CAG) + tRNA(CAU) + 3 tRNA(CCC) + 2 tRNA(CUA) + 2 tRNA(CUC) + tRNA(CUG) + 9 tRNA(GAA) + 3 tRNA(GAC) + 5 tRNA(GAG) + 7 tRNA(GAU) + 2 tRNA(GCA) + 2 tRNA(GCC) + tRNA(GCU) + 6 tRNA(GGC) + 4 tRNA(GGG) + 2 tRNA(GGU) + 3 tRNA(GUA) + 2 tRNA(GUC) + 4 tRNA(GUG) + 2 tRNA(GUU) + 2 tRNA(UAC) + 5 tRNA(UAU) + 2 tRNA(UCC) + 2 tRNA(UGG) + 2 tRNA(UUA) + 2 tRNA(UUC) + 5 tRNA(UUG) + 3 tRNA(UUU) + 3 tRNA(ACG) + tRNA(AGG) + tRNA(CGC) + tRNA(GGA) + tRNA(UGC) + 3 tRNA(UGU) + tRNA(CGA) + YFL017C_peptide  (cytoplasm)
   Genes: Ribosome

9743. YFL017C folding (YFL017C_folding_cytoplasm)
   YFL017C_peptide => YFL017C_folding  (cytoplasm)

9744. YFL017C Misfolding (YFL017C_misfolding_cytoplasm)
   YFL017C_folding => YFL017C_misfolding  (cytoplasm)

9745. YFL017C refolding (YFL017C_refolding_cytoplasm)
   YFL017C_misfolding => YFL017C_folding  (cytoplasm)

9746. YFL017C complex formation from its foldings (YFL017C_complex_formation_cytoplasm)
   2 YFL017C_folding => YFL017C_complex  (cytoplasm)

9747. YFL017C complex degradation_cytoplasm (YFL017C_complex_degradation_cytoplasm)
   YFL017C_complex => 2 YFL017C_subunit  (cytoplasm)

9748. degradation of YFL017C Peptide (YFL017C_subunit_degradation)
   206 H2O + 206 ATP + YFL017C_subunit => 206 H+ + 206 phosphate + 14 L-glutamate + 5 L-methionine + 5 L-alanine + 6 L-glutamine + 206 ADP + 10 L-aspartate + 13 L-glycine + 5 L-arginine + 8 L-asparagine + 5 L-serine + 4 L-cysteine + 2 L-histidine + 17 L-isoleucine + 3 L-proline + 11 L-threonine + 2 L-tryptophan + 7 L-tyrosine + 12 L-leucine + 14 L-lysine + 5 L-phenylalanine + 11 L-valine  (cytoplasm)
   Genes: Proteasome

9749. YFL017C Misfolding degradation (YFL017C_degradation_misfolding_cytoplasm)
   YFL017C_misfolding => YFL017C_subunit  (cytoplasm)